Purine metabolism in Gardnerella vaginalis JCP7276
Subsystem of 1261058.4 (emmamglass/bacterialvaginosis_interactions), a genome-scale metabolic model of Gardnerella vaginalis JCP7276. It holds 60 reactions and 50 genes.
The model file names no subsystems; reactions are grouped by the subsystem or pathway that their identifiers have in BiGG, VMH, KEGG or MetaCyc, so a group may be only a fragment of its pathway.
Identifiers like gvg:HMPREF0421_20875 are KEGG genes, often of other species, which seem to stand in for this genome's matching genes.

- L-Glutamine + PRPP + H2O → 5-Phosphoribosylamine + PPi + L-Glutamate + H+ in the cytosol. Glutamine Ribosylpyrophosphate 5-Phosphate Amidotransferase (EC 2.4.2.14), encoded by gvg:HMPREF0421_20875.
- ATP + Glycine + 5-Phosphoribosylamine → ADP + Phosphate + H+ + GAR in the cytosol. Phosphoribosylglycinamide Synthetase (EC 6.3.4.13), encoded by gvg:HMPREF0421_20877.
- 10-Formyltetrahydrofolate + GAR ⇌ H+ + Tetrahydrofolate + N-Formyl-GAR in the cytosol. Phosphoribosylglycinamide Formyltransferase (EC 2.1.2.2), encoded by gvh:HMPREF9231_0696.
- 10-Formyltetrahydrofolate + AICAR ⇌ FAICAR + Tetrahydrofolate in the cytosol. 10-Formyltetrahydrofolate:5'-phosphoribosyl-5-amino-4- (EC 2.1.2.3), encoded by gvh:HMPREF9231_0718.
- FAICAR → H2O + IMP in the cytosol. IMP 1,2-hydrolase (decyclizing) (EC 2.1.2.3, 3.5.4.10), encoded by gvh:HMPREF9231_0718.
- GTP + L-Aspartate + IMP → GDP + Adenylosuccinate + Phosphate + 2 H+ in the cytosol. ADENYLOSUCCINATE-SYNTHASE-RXN (EC 6.3.4.4), encoded by gvg:HMPREF0421_20055.
- Adenylosuccinate ⇌ AMP + Fumarate in the cytosol. 6-N-(1,2-dicarboxyethyl)AMP AMP-lyase (EC 4.3.2.2), encoded by gvg:HMPREF0421_20644.
- SAICAR ⇌ AICAR + Fumarate in the cytosol. 6-N-(1,2-Dicarboxyethyl)Amp Amp-Lyase (EC 4.3.2.2), encoded by gvg:HMPREF0421_20644.
- H2O + NAD + IMP ⇌ NADH + H+ + XMP in the cytosol. IMP dehydrogenase (EC 1.1.1.205), encoded by gvh:HMPREF9231_0768 or gvg:HMPREF0421_20943.
- ATP + NH3 + XMP → PPi + AMP + 3 H+ + GMP in the cytosol. Gmp Synthetase (EC 6.3.4.1, 6.3.5.2), encoded by gvg:HMPREF0421_20578.
- ATP + H+ + GMP ⇌ ADP + GDP in the cytosol. Guanylate Kinase (EC 2.7.4.8), encoded by gvg:HMPREF0421_20760.
- H2O + GMP ⇌ Phosphate + Guanosine in the cytosol. 5'-AMP nucleotidase (EC 3.1.3.5), encoded by bih:BIP78_1623.
- Guanosine + H2O ⇌ Guanine + beta-D-Ribofuranose in the cytosol. Guanosine ribohydrolase (EC 3.2.2.1), encoded by tta:Theth_1215 or gvh:HMPREF9231_1032 or gvh:HMPREF9231_0670 or gvg:HMPREF0421_21146.
- PRPP + Guanine → GMP + PPi + H+ in the cytosol. Diphosphate 5-Phospho-Alpha-D-Ribosyltransferase (EC 2.4.2.22, 2.4.2.7, 2.4.2.8), encoded by gvh:HMPREF9231_0433 or gvg:HMPREF0421_20441 or syf:Synpcc7942_2454 or gvg:HMPREF0421_20854.
- Inosine + H2O ⇌ HYXN + beta-D-Ribofuranose in the cytosol. Inosinase (EC 3.2.2.1, 3.2.2.2), encoded by tta:Theth_1215 or gvh:HMPREF9231_1032 or gvh:HMPREF9231_0670 or gvg:HMPREF0421_21146.
- PRPP + HYXN → PPi + H+ + IMP in the cytosol. Hypoxanthine Phosphoribosyltransferase (EC 2.4.2.8), encoded by gvg:HMPREF0421_20441.
- H2O + IMP ⇌ Phosphate + Inosine in the cytosol. 5'-AMP nucleotidase (EC 3.1.3.5, 3.1.3.99), encoded by bih:BIP78_1623.
- Adenosine + H2O ⇌ Adenine + beta-D-Ribofuranose in the cytosol. N-Ribosyladenine Ribohydrolase (EC 3.2.2.1, 3.2.2.7), encoded by tta:Theth_1215 or gvh:HMPREF9231_1032 or gvh:HMPREF9231_0670 or gvg:HMPREF0421_21146.
- PRPP + Adenine → PPi + AMP + H+ in the cytosol. ADENPRIBOSYLTRAN-RXN (EC 2.4.2.7, 2.4.2.8), encoded by gvg:HMPREF0421_20441 or syf:Synpcc7942_2454 or gvg:HMPREF0421_20854.
- H2O + AMP ⇌ alpha-D-Ribose 5-phosphate + Adenine in the cytosol. Amp Phosphoribohydrolase (EC 3.2.2.4), encoded by prag:EKN56_03970.
- H2O + ATP + L-Glutamine + XMP → PPi + AMP + L-Glutamate + 3 H+ + GMP in the cytosol. GMP synthase (EC 6.3.5.2), encoded by gvg:HMPREF0421_20578.
- H2O + XMP → Phosphate + Xanthosine in the cytosol. Xanthosine 5'-Phosphate Phosphohydrolase (EC 3.1.3.5), encoded by bih:BIP78_1623.
- Xanthosine + H2O ⇌ D-Ribose + XAN in the cytosol. RXN0-363 (EC 3.2.2.1, 3.2.2.8), encoded by tta:Theth_1215 or gvh:HMPREF9231_1032 or gvh:HMPREF9231_0670 or gvg:HMPREF0421_21146.
- PRPP + XAN → XMP + PPi + H+ in the cytosol. Xmp:Pyrophosphate Phosphoribosyltransferase (EC 2.4.2.22, 2.4.2.8), encoded by gvh:HMPREF9231_0433 or gvg:HMPREF0421_20441.
- H2O + ATP + L-Glutamine + N-Formyl-GAR → ADP + Phosphate + L-Glutamate + H+ + 5'-Phosphoribosylformylglycinamidine in the cytosol. Phosphoribosylformylglycinamidine Synthase (EC 6.3.5.3), encoded by gvh:HMPREF9231_0694.
- 5'-Phosphoribosylformylglycinamidine + ATP ⇌ AIR + ADP + Phosphate + H+ in the cytosol. Phosphoribosylformylglycinamidine Cyclo-Ligase (EC 6.3.3.1), encoded by clt:CM240_2724 or erm:EYR00_11420 or gvh:HMPREF9231_0692 or ruk:A4V00_16220.
- ATP + H2CO3 + AIR → 5-phosphoribosyl-5-carboxyaminoimidazole + ADP + Phosphate + 2 H+ in the cytosol. 5-Amino-1-(5-Phospho-D-Ribosyl)Imidazole:Carbon-Dioxide Ligase (Adp-Forming) (EC 6.3.4.18), encoded by gvg:HMPREF0421_20882.
- dITP + H2O → dIMP + PPi + 2 H+ in the cytosol. 2'-Deoxyinosine-5'-triphosphate pyrophosphohydrolase (EC 3.6.1.-, 3.6.1.19), encoded by gvh:HMPREF9231_1158 or cst:CLOST_0588.
- GTP + H2O → PPi + 2 H+ + GMP in the cytosol. GTP diphosphohydrolase (diphosphate-forming) (EC 3.6.1.19, 3.6.1.8), encoded by gvh:HMPREF9231_1158 or cst:CLOST_0588.
- ITP + H2O → IMP + PPi + 2 H+ in the cytosol. Inosine 5'-triphosphate pyrophosphohydrolase (EC 3.6.1.-, 3.6.1.19, 3.6.1.8), encoded by gvh:HMPREF9231_1158 or cst:CLOST_0588.
- 5'-Phosphoribosyl-4-carboxy-5-aminoimidazole + ATP + L-Aspartate → SAICAR + ADP + Phosphate + 2 H+ in the cytosol. Phosphoribosylaminoimidazole-Succinocarboxamide Synthetase (EC 6.3.2.6), encoded by gvh:HMPREF9231_0695.
- dAMP + ATP + H+ ⇌ dADP + ADP in the cytosol. Atp:Damp Phosphotransferase (EC 2.7.4.11, 2.7.4.3), encoded by gvg:HMPREF0421_21262.
- ADP + trdrd ⇌ H2O + dADP + trdox in the cytosol. 2'-Deoxyadenosine 5'-diphosphate:oxidized-thioredoxin (EC 1.17.4.1), encoded by mev:Metev_0772 or gvg:HMPREF0421_21332 or gvg:HMPREF0421_21333.
- Phosphoenolpyruvate + H+ + dADP ⇌ dATP + Pyruvate in the cytosol. dATP:pyruvate 2-O-phosphotransferase (EC 2.7.1.40), encoded by gvg:HMPREF0421_20976.
- GDP + Phosphoenolpyruvate + H+ ⇌ Pyruvate + GTP in the cytosol. GTP:pyruvate 2-O-phosphotransferase (EC 2.7.1.40), encoded by gvg:HMPREF0421_20976.
- Phosphoenolpyruvate + H+ + dGDP ⇌ Pyruvate + dGTP in the cytosol. dATP:pyruvate O2-phosphotransferase (EC 2.7.1.40), encoded by gvg:HMPREF0421_20976.
- dGTP + H2O → dGMP + PPi + 2 H+ in the cytosol. 2'-Deoxyguanosine 5'-triphosphate diphosphohydrolase (EC 3.6.1.-, 3.6.1.19), encoded by gvh:HMPREF9231_1158 or cst:CLOST_0588.
- ATP + H+ + dGMP ⇌ ADP + dGDP in the cytosol. Dgmp Phosphotransferase (EC 2.7.4.12, 2.7.4.8), encoded by gvg:HMPREF0421_20760.
- GDP + trdrd ⇌ dGDP + H2O + trdox in the cytosol. 2'-Deoxyguanosine 5'-diphosphate:oxidized-thioredoxin (EC 1.17.4.1), encoded by mev:Metev_0772 or gvg:HMPREF0421_21332 or gvg:HMPREF0421_21333.
- H2O + dGMP → Phosphate + Deoxyguanosine in the cytosol. 2'-Deoxyguanosine 5'-monophosphate phosphohydrolase (EC 3.1.3.5), encoded by bih:BIP78_1623.
- H2O + dGTP ⇌ Deoxyguanosine + Triphosphate + H+ in the cytosol. dGTP triphosphohydrolase (EC 3.1.5.1), encoded by gvg:HMPREF0421_20910.
- ATP + AMP + H+ ⇌ 2 ADP in the cytosol. Adenylokinase (EC 2.7.4.3), encoded by gvg:HMPREF0421_21262.
- ATP → cAMP + PPi + H+ in the cytosol. Adenylate Cyclase, Nucleus (EC 4.6.1.1), encoded by aba:Acid345_2395 or arp:NIES39_A07050 or ter:Tery_3412 or teh:GKE56_07695.
- GTP → cGMP + PPi + H+ in the cytosol. Guanylate Cyclase, Nucleus (EC 4.6.1.1, 4.6.1.2), encoded by aba:Acid345_2395 or arp:NIES39_A07050 or ter:Tery_3412 or teh:GKE56_07695.
- APS + ATP → Sulfate + AppppA + H+ in the cytosol. APS:ATP adenylyltransferase (EC 2.7.7.53), encoded by cef:CE0265.
- H2O + AppppA ⇌ ATP + AMP + H+ in the cytosol. P1,P4-Bis(5'-Adenosyl)-Tetraphosphate Adenylohydrolase (EC 3.6.1.17, 3.6.1.61), encoded by pas:Pars_2202.
- ATP + ADP → Phosphate + H+ + AppppA in the cytosol. ADP:ATP adenylyltransferase (EC 2.7.7.53), encoded by cef:CE0265.
- 5-Amino-4-imidazolecarboxyamide + PRPP → AICAR + PPi + H+ in the cytosol. 1-(5'-Phosphoribosyl)-5-Amino-4-Imidazolecarboxamide:Pyrophosphate Phosphoribosyltransferase (EC 2.4.2.7), encoded by syf:Synpcc7942_2454 or gvg:HMPREF0421_20854.
- H2O + ATP → ADP + Phosphate + H+ in the cytosol. 3.6.4.9-RXN (EC 3.6.1.15, 3.6.1.3, 3.6.1.5), encoded by cki:Calkr_2296 or cben:EG339_12470.
- XppppX + H2O → H+ + XMP + XTP in the cytosol. P1,P4-Bis(5'-nucleosyl)-tetraphosphate nucleotidohydrolase (EC 3.6.1.17), encoded by pas:Pars_2202.
- XTP + H2O → PPi + 2 H+ + XMP in the cytosol. XTP pyrophosphohydrolase (EC 3.6.1.-, 3.6.1.19, 3.6.1.66), encoded by gvh:HMPREF9231_1158 or cst:CLOST_0588.
- GppppG + H2O → GTP + H+ + GMP in the cytosol. Bis(5'-Nucleosyl)-Tetraphosphatase (Asymmetrical) (EC 3.6.1.17), encoded by pas:Pars_2202.
- PPi + APS → ATP + Sulfate in the cytosol. Sulfate Adenylyltransferase (EC 2.7.7.4), encoded by rpe:RPE_1761 or abq:ABAZ39_06030 or gak:X907_0578 or azt:TSH58p_03810.
- ATP + APS ⇌ 3-phosphoadenylylsulfate + ADP + H+ in the cytosol. Adenylylsulfate Kinase (EC 2.7.1.25), encoded by rpe:RPE_1761 or abq:ABAZ39_06030 or gak:X907_0578 or azt:TSH58p_03810.
- ATP + GTP ⇌ AMP + 2 H+ + Guanosine 5'-triphosphate,3'-diphosphate in the cytosol. Gtp Diphosphokinase (EC 2.7.6.5), encoded by gvh:HMPREF9231_0928.
- Guanosine 5'-triphosphate,3'-diphosphate + H2O → Guanosine 3',5'-bis(diphosphate) + Phosphate + H+ in the cytosol. Guanosine-5'-Triphosphate,3'-Diphosphate Pyrophosphatase (EC 3.6.1.11, 3.6.1.40), encoded by gvh:HMPREF9231_0843.
- H2O + Guanosine 3',5'-bis(diphosphate) → PPi + GDP in the cytosol. Guanosine-3',5'-bis(diphosphate) 3'-pyrophosphohydrolase (EC 3.1.7.2), encoded by gvh:HMPREF9231_0928.
- H2O + AMP → Phosphate + Adenosine in the cytosol. 5'-Nucleotidase (EC 3.1.3.5), encoded by bih:BIP78_1623.
- H2O + dAMP → Deoxyadenosine + Phosphate in the cytosol. 2'-Deoxyadenosine 5'-monophosphate phosphohydrolase (EC 3.1.3.5), encoded by bih:BIP78_1623.
- 5'-Phosphoribosyl-4-carboxy-5-aminoimidazole → H+ + 5-phosphoribosyl-5-carboxyaminoimidazole in the cytosol. 5-carboxyamino-1-(5-phospho-D-ribosyl)imidazole carboxymutase (EC 5.4.99.18), encoded by gvg:HMPREF0421_20883.

Genes: gvg:HMPREF0421_20875, tta:Theth_1215, gvh:HMPREF9231_1032, gvh:HMPREF9231_0670, gvg:HMPREF0421_21146, gvh:HMPREF9231_0433, gvg:HMPREF0421_20441, syf:Synpcc7942_2454, gvg:HMPREF0421_20854, gvh:HMPREF9231_1158, cst:CLOST_0588, gvg:HMPREF0421_20910, gvg:HMPREF0421_20055, gvh:HMPREF9231_0695, gvh:HMPREF9231_0696, clt:CM240_2724, erm:EYR00_11420, gvh:HMPREF9231_0692, ruk:A4V00_16220, gvg:HMPREF0421_20644, gvh:HMPREF9231_0768, gvg:HMPREF0421_20943, gvg:HMPREF0421_21262, mev:Metev_0772, gvg:HMPREF0421_21332, gvg:HMPREF0421_21333, aba:Acid345_2395, arp:NIES39_A07050, ter:Tery_3412, teh:GKE56_07695, gvg:HMPREF0421_20877, cef:CE0265, cki:Calkr_2296, cben:EG339_12470, pas:Pars_2202, gvh:HMPREF9231_0694, rpe:RPE_1761, abq:ABAZ39_06030, gak:X907_0578, azt:TSH58p_03810, gvh:HMPREF9231_0843, gvh:HMPREF9231_0718, gvg:HMPREF0421_20578, gvh:HMPREF9231_0928, gvg:HMPREF0421_20760, gvg:HMPREF0421_20882, gvg:HMPREF0421_20976, bih:BIP78_1623, prag:EKN56_03970, gvg:HMPREF0421_20883